One subsystem of EMBL GEMs Gracilibacillus timonensis Marseille P2481, a genome-scale metabolic model of Gracilibacillus timonensis Marseille P2481: 5 reactions and 1 gene.
The model file names no subsystems; reactions are grouped by the subsystem or pathway that their identifiers have in BiGG, VMH, KEGG or MetaCyc, so a group may be only a fragment of its pathway.

1. Adenosine 5'-phosphosulfate reductase;, EC 1.8.4.10
   Adenosine 5'-phosphosulfate + Reduced thioredoxin => AMP + 2 H+ + Sulfite + Oxidized thioredoxin  (cytosol)
   Genes: WP_066188668.1

2. Thiosulfate Reductase, EC 2.8.1.3
   2 Reduced glutathione + Thiosulfate <=> Oxidized glutathione + Hydrogen sulfide + Sulfite  (cytosol)

3. FMNH2 dependent monooxygenase
   Reduced FMN + O2 + Taurine => Aminoacetaldehyde + FMN + H+ + H2O + Sulfite  (cytosol)

4. Aminoacetaldehyde oxidation
   Aminoacetaldehyde + H2O + NAD+ => Glycine + 2 H+ + NADH  (cytosol)

5. Metanesulfonate reductase  NADPH2, EC 1.8.2.2
   3 H2O + 3 NADP+ + Methanethiol <=> 4 H+ + Methanesulfonate + 3 NADPH  (cytosol)

Subsystem: Sulfur metabolism